One subsystem of 143387.63 (emmamglass/Bacterial_Pathogens_GENRE_Database), a genome-scale metabolic model of Fusobacterium necrophorum subsp. funduliforme: 8 reactions and 10 genes.
The model file names no subsystems; reactions are grouped by the subsystem or pathway that their identifiers have in BiGG, VMH, KEGG or MetaCyc, so a group may be only a fragment of its pathway.
Gene identifiers with a prefix, such as ddf:DEFDS_1240, appear to be sequence matches in KEGG and can belong to other species.

- Phosphate + Butyryl-CoA <-> Butanoylphosphate + CoA in the cytosol. Butanoyl-Coa:Phosphate Butanoyltransferase (EC 2.3.1.19), encoded by ddf:DEFDS_1240.
- Butanal + NADH + H+ <-> n-Butanol + NAD in the cytosol. rxn02527 (EC 1.1.1.-), encoded by salq:SYNTR_1647 or fnf:BSQ88_04250.
- NADPH + H+ + Butanal <-> NADP + n-Butanol in the cytosol. ENZRXN-201-RXN (EC 1.1.1.-), encoded by salq:SYNTR_1647 or fnf:BSQ88_04250.
- 4-Oxobutanoate + NADH + H+ <-> 4-Hydroxybutanoate + NAD in the cytosol. 4-Hydroxybutanoate:NAD+ oxidoreductase (EC 1.1.1.61, 1.2.1.16), encoded by fnf:BSQ88_08650.
- Acetyl-CoA + 4-Hydroxybutanoate <-> 4-Hydroxybutyryl-CoA + Acetate in the cytosol. RXN-8889 (EC 2.8.3.-), encoded by fnf:BSQ88_08655.
- (S)-2-Hydroxyglutarate + Acetyl-CoA <-> 2-Hydroxyglutaryl-CoA + Acetate in the cytosol. (E)-Glutaconate CoA-transferase (EC 2.8.3.12), encoded by fnf:BSQ88_06960 or fnf:BSQ88_06955.
- Acetate + Butyryl-CoA <-> Butyrate + Acetyl-CoA in the cytosol. Butanoyl-CoA:acetate CoA-transferase (EC 2.8.3.8), encoded by fnf:BSQ88_01645 or fnf:BSQ88_01640.
- 3-Butenoyl-CoA <-> Crotonyl-CoA in the cytosol. Vinylacetyl-CoA delta3-delta2-isomerase (EC 5.3.3.3), encoded by fnf:BSQ88_08665.

Genes: ddf:DEFDS_1240, fnf:BSQ88_06960, fnf:BSQ88_06955, fnf:BSQ88_01645, fnf:BSQ88_01640, salq:SYNTR_1647, fnf:BSQ88_04250, fnf:BSQ88_08650, fnf:BSQ88_08665, fnf:BSQ88_08655

Subsystem: Butanoate metabolism